C_beijerinckii_13821 (DriesClose/Validation-PaRMMoSaHN): fatty acid alpha-oxidation II
Organism: an organism or community that the file does not name
57 reactions and 4 genes.

reaction | equation | compartment | EC | gene rule | PMID
2,5-dioxopentanoate:NADP+ 5-oxidoreductase | H2O + NADP + 2,5-Dioxopentanoate ⇌ 2 H+ + 2-Oxoglutarate + NADPH | cytosol | 1.2.1.3, 1.1.1.70 | EGBHEG_04120 or EGBHEG_26430 or EGBHEG_26450 | -
Formyl-CoA hydrolase | H2O + Formyl-CoA → 2 H+ + CoA + Formate | cytosol | 3.1.2.10 | - | -
Acetaldehyde:NAD+ oxidoreductase | H2O + NAD + Acetaldehyde → 2 H+ + NADH + Acetate | cytosol | 1.2.1.3, 1.1.1.70 | EGBHEG_04120 or EGBHEG_26430 or EGBHEG_26450 | -
3-aminopropanal:NAD+ oxidoreductase | 2 H+ + NADH + beta-Alanine ⇌ H2O + NAD + 3-Aminopropanal | cytosol | 1.2.1.3, 1.1.1.70 | EGBHEG_04120 or EGBHEG_26430 or EGBHEG_26450 | -
Butanoate:CoA ligase (AMP-forming) | ATP + CoA + Butyrate → PPi + H+ + AMP + Butyryl-CoA | cytosol | 6.2.1.3 | EGBHEG_01720 | -
Palmitate:CoA ligase (AMP-forming) | ATP + CoA + Palmitate → PPi + H+ + AMP + Palmitoyl-CoA | cytosol | 6.2.1.3 | EGBHEG_01720 | -
D-Glyceraldehyde:NAD+ oxidoreductase | H2O + NAD + D-Glyceraldehyde → 2 H+ + NADH + Glycerate | cytosol | 1.2.1.3, 1.1.1.70 | EGBHEG_04120 or EGBHEG_26430 or EGBHEG_26450 | -
4-Aminobutyraldehyde:NAD+ oxidoreductase | H2O + NADP + 4-Aminobutanal → 2 H+ + NADPH + GABA | cytosol | 1.2.1.3, 1.1.1.70 | EGBHEG_04120 or EGBHEG_26430 or EGBHEG_26450 | -
4-aminobutanal:NAD+ 1-oxidoreductase | H2O + NAD + 4-Aminobutanal → 2 H+ + NADH + GABA | cytosol | 1.2.1.3, 1.1.1.70 | EGBHEG_04120 or EGBHEG_26430 or EGBHEG_26450 | -
Indole-3-acetaldehyde:NAD+ oxidoreductase | H2O + NAD + Indoleacetaldehyde ⇌ 2 H+ + NADH + Indoleacetate | cytosol | 1.2.1.3, 1.1.1.70 | EGBHEG_04120 or EGBHEG_26430 or EGBHEG_26450 | -
2-Propyn-1-al:NAD+ oxidoreductase | H2O + NAD + 2-Propyn-1-al ⇌ 2 H+ + NADH + Propynoate | cytosol | 1.2.1.3, 1.1.1.70 | EGBHEG_04120 or EGBHEG_26430 or EGBHEG_26450 | -
D-Glucuronolactone:NAD+ oxidoreductase | 2 H2O + NAD + Glucurone → 3 H+ + NADH + D-Glucarate | cytosol | 1.2.1.3, 1.1.1.70 | EGBHEG_04120 or EGBHEG_26430 or EGBHEG_26450 | -
4-Trimethylammoniobutanal:NAD+ 1-oxidoreductase | H2O + NAD + 4-Trimethylammoniobutanal ⇌ 2 H+ + NADH + gamma-butyrobetaine | cytosol | 1.2.1.3, 1.1.1.70 | EGBHEG_04120 or EGBHEG_26430 or EGBHEG_26450 | -
3,4-Dihydroxyphenylacetaldehyde:NAD+ oxidoreductase | H2O + NAD + Protocatechuatealdehyde ⇌ 2 H+ + NADH + Homoprotocatechuate | cytosol | 1.2.1.29 | EGBHEG_04120 or EGBHEG_26430 or EGBHEG_26450 | -
(S)-Methylmalonate semialdehyde:NAD+ oxidoreductase | H2O + NAD + 3-Oxo-2-methylpropanoate ⇌ 2 H+ + NADH + Methylmalonate | cytosol | 1.2.1.3, 1.1.1.70 | EGBHEG_04120 or EGBHEG_26430 or EGBHEG_26450 | -
Imidazole acetaldehyde:NAD+ oxidoreductase | H2O + NAD + Imidazole acetaldehyde ⇌ 2 H+ + NADH + 4-Imidazoleacetate | cytosol | 1.2.1.3, 1.1.1.70 | EGBHEG_04120 or EGBHEG_26430 or EGBHEG_26450 | -
3alpha,7alpha-Dihydroxy-5beta-cholestan-26-al:NAD+ oxidoreductase | H2O + NAD + 3alpha,7alpha-Dihydroxy-5beta-cholestan-26-al ⇌ 2 H+ + NADH + 3alpha,7alpha-Dihydroxy-5beta-cholestanate | cytosol | 1.2.1.3, 1.1.1.70 | EGBHEG_04120 or EGBHEG_26430 or EGBHEG_26450 | -
3,4-Dihydroxymandelaldehyde:NAD+ oxidoreductase | H2O + NAD + 3,4-Dihydroxymandelaldehyde ⇌ 2 H+ + NADH + Dihydroxymandelic acid | cytosol | 1.2.1.3, 1.1.1.70 | EGBHEG_04120 or EGBHEG_26430 or EGBHEG_26450 | -
3-Methoxy-4-hydroxyphenylglycolaldehyde:NAD+ oxidoreductase | H2O + NAD + 3-Methoxy-4-hydroxyphenylglycolaldehyde ⇌ 2 H+ + NADH + Vanillylmandelic acid | cytosol | 1.2.1.3, 1.1.1.70 | EGBHEG_04120 or EGBHEG_26430 or EGBHEG_26450 | -
5-Hydroxyindoleacetaldehyde:NAD+ oxidoreductase | H2O + NAD + 5-Hydroxyindoleacetaldehyde ⇌ 2 H+ + NADH + 5-Hydroxyindoleacetate | cytosol | 1.2.1.3, 1.1.1.70 | EGBHEG_04120 or EGBHEG_26430 or EGBHEG_26450 | -
N4-Acetylaminobutanal:NAD+ oxidoreductase | H2O + NAD + N4-Acetylaminobutanal ⇌ 2 H+ + NADH + 4-Acetamidobutanoate | cytosol | 1.2.1.3, 1.1.1.70 | EGBHEG_04120 or EGBHEG_26430 or EGBHEG_26450 | -
Chloroacetaldehyde:NAD+ oxidoreductase | H2O + NAD + 2-Chloroethanal ⇌ 2 H+ + NADH + Chloroacetic acid | cytosol | 1.2.1.3, 1.1.1.70 | EGBHEG_04120 or EGBHEG_26430 or EGBHEG_26450 | -
Aldehyde:NAD+ oxidoreductase | H2O + NAD + Perillaldehyde ⇌ 2 H+ + NADH + Perillic acid | cytosol | 1.2.1.3, 1.1.1.70 | EGBHEG_04120 or EGBHEG_26430 or EGBHEG_26450 | -
FACOAL140(ISO) | ATP + CoA + fa1 → PPi + AMP + fa1coa | cytosol | 6.2.1.3 | EGBHEG_01720 | -
FACOAL150(anteiso) | ATP + CoA + fa4 → PPi + AMP + fa4coa | cytosol | 6.2.1.3 | EGBHEG_01720 | -
FACOAL150(ISO) | ATP + CoA + fa3 → PPi + AMP + fa3coa | cytosol | 6.2.1.3 | EGBHEG_01720 | -
FACOAL160(ISO) | ATP + CoA + fa6 → PPi + AMP + fa6coa | cytosol | 6.2.1.3 | EGBHEG_01720 | -
FACOAL170(anteiso) | ATP + CoA + fa12 → PPi + AMP + fa12coa | cytosol | 6.2.1.3 | EGBHEG_01720 | -
FACOAL170(ISO) | ATP + CoA + fa11 → PPi + AMP + fa11coa | cytosol | 6.2.1.3 | EGBHEG_01720 | -
acyl-coenzyme A ligase | ATP + CoA + Myristic acid → PPi + H+ + AMP + Myristoyl-CoA | cytosol | 6.2.1.3 | EGBHEG_01720 | -
fatty-acid-CoA ligase (decanoate transport via vectoral Co-A coupling) | ATP [cytosol] + CoA [cytosol] + H+ [extracellular space] + Decanoate [extracellular space] → PPi [cytosol] + 2 H+ [cytosol] + AMP [cytosol] + Decanoyl-CoA [cytosol] | several | 6.2.1.3 | EGBHEG_01720 | -
fatty-acid-CoA ligase (dodecanoate transport via vectoral Co-A coupling) | ATP [cytosol] + CoA [cytosol] + H+ [extracellular space] + ddca [extracellular space] → PPi [cytosol] + 2 H+ [cytosol] + AMP [cytosol] + Lauroyl-CoA [cytosol] | several | 6.2.1.3 | EGBHEG_01720 | -
fatty-acid-CoA ligase (tetradecanoate transport via vectoral Co-A coupling) | ATP [cytosol] + CoA [cytosol] + H+ [extracellular space] + Myristic acid [extracellular space] → PPi [cytosol] + 2 H+ [cytosol] + AMP [cytosol] + Myristoyl-CoA [cytosol] | several | 6.2.1.3 | EGBHEG_01720 | -
fatty-acid-CoA ligase (tetradecenoate transport via vectoral Co-A coupling) | ATP [cytosol] + CoA [cytosol] + H+ [extracellular space] + tetradecenoate [extracellular space] → PPi [cytosol] + H+ [cytosol] + AMP [cytosol] + Tetradecenoyl-CoA [cytosol] | several | 6.2.1.3 | EGBHEG_01720 | -
fatty-acid-CoA ligase (hexadecanoate transport via vectoral Co-A coupling) | ATP [cytosol] + CoA [cytosol] + H+ [extracellular space] + Palmitate [extracellular space] → PPi [cytosol] + 2 H+ [cytosol] + AMP [cytosol] + Palmitoyl-CoA [cytosol] | several | 6.2.1.3 | EGBHEG_01720 | -
fatty-acid-CoA ligase (hexadecenoate transport via vectoral Co-A coupling) | ATP [cytosol] + CoA [cytosol] + H+ [extracellular space] + hexadecenoate [extracellular space] → PPi [cytosol] + H+ [cytosol] + AMP [cytosol] + Hexadecenoyl-CoA [cytosol] | several | 6.2.1.3 | EGBHEG_01720 | -
fatty-acid-CoA ligase (octadecanoate transport via vectoral Co-A coupling) | ATP [cytosol] + CoA [cytosol] + H+ [extracellular space] + ocdca [extracellular space] → PPi [cytosol] + 2 H+ [cytosol] + AMP [cytosol] + strcoa [cytosol] | several | 6.2.1.3 | EGBHEG_01720 | -
fatty-acid-CoA ligase (octadecenoate transport via vectoral Co-A coupling) | ATP [cytosol] + CoA [cytosol] + H+ [extracellular space] + octadecenoate [extracellular space] → PPi [cytosol] + H+ [cytosol] + AMP [cytosol] + Octadecenoyl-CoA [cytosol] | several | 6.2.1.3 | EGBHEG_01720 | -
fatty-acid-CoA ligase (hexanoate transport via vectoral Co-A coupling) | ATP [cytosol] + CoA [cytosol] + H+ [extracellular space] + Hexanoate [extracellular space] → PPi [cytosol] + 2 H+ [cytosol] + AMP [cytosol] + Hexanoyl-CoA [cytosol] | several | 6.2.1.3 | EGBHEG_01720 | -
fatty-acid-CoA ligase (octanoate transport via vectoral Co-A coupling) | ATP [cytosol] + CoA [cytosol] + H+ [extracellular space] + octanoate [extracellular space] → PPi [cytosol] + 2 H+ [cytosol] + AMP [cytosol] + Octanoyl-CoA [cytosol] | several | 6.2.1.3 | EGBHEG_01720 | -
fatty-acid--CoA ligase (octadecynoate) | ATP + CoA + octadecynoate → PPi + AMP + Octadecynoyl-CoA | cytosol | 6.2.1.3 | EGBHEG_01720 | -
acyl-coenzyme A ligase | ATP + CoA + ocdca → PPi + H+ + AMP + strcoa | cytosol | 6.2.1.3 | EGBHEG_01720 | -
acyl-coenzyme A ligase | ATP + CoA + ddca → PPi + H+ + AMP + Lauroyl-CoA | cytosol | 6.2.1.3 | EGBHEG_01720 | -
fatty-acid--CoA ligase (decanoate), peroxisomal | ATP + CoA + Decanoate → PPi + H+ + AMP + Decanoyl-CoA | cytosol | 6.2.1.3 | EGBHEG_01720 | -
1-octanal dehydrogenase (NAD+) | H2O + NAD + octanal ⇌ 2 H+ + NADH + octanoate | cytosol | 1.2.1.3, 1.1.1.70 | EGBHEG_04120 or EGBHEG_26430 or EGBHEG_26450 | -
octanoyl-CoA ligase | ATP + CoA + octanoate → PPi + H+ + AMP + Octanoyl-CoA | cytosol | 6.2.1.3 | EGBHEG_01720 | -
fatty aldehyde dehydrogenase | H2O + NAD + 1-Octanal ⇌ 2 H+ + NADH + octanoate | cytosol | 1.2.1.3, 1.1.1.70 | EGBHEG_04120 or EGBHEG_26430 or EGBHEG_26450 | -
fatty-acid--CoA ligase (Iso-C16:1) | ATP + CoA + Fatty acid (Iso-C16:1) ⇌ PPi + H+ + AMP + Iso-C16:1 CoA | cytosol | 6.2.1.3 | EGBHEG_01720 | -
fatty-acid--CoA ligase (anteiso-C17:1) | ATP + CoA + Fatty acid (Anteiso-C17:1) ⇌ PPi + H+ + AMP + Anteiso-C17:1 CoA | cytosol | 6.2.1.3 | EGBHEG_01720 | -
fatty-acid--CoA ligase (Iso-C17:1) | ATP + CoA + Fatty acid (Iso-C17:1) ⇌ PPi + H+ + AMP + Iso-C17:1 CoA | cytosol | 6.2.1.3 | EGBHEG_01720 | -
fatty-acid--CoA ligase (Iso-C14:0) | ATP + CoA + fa1 → PPi + AMP + Iso-C14:0 CoA | cytosol | 6.2.1.3 | EGBHEG_01720 | -
fatty-acid--CoA ligase (anteiso-C15:0) | ATP + CoA + fa4 → PPi + AMP + Anteiso-C15:0 CoA | cytosol | 6.2.1.3 | EGBHEG_01720 | -
fatty-acid--CoA ligase (Iso-C15:0) | ATP + CoA + fa3 → PPi + AMP + Iso-C15:0 CoA | cytosol | 6.2.1.3 | EGBHEG_01720 | -
fatty-acid--CoA ligase (Iso-C16:0) | ATP + CoA + fa6 → PPi + AMP + Iso-C16:0 CoA | cytosol | 6.2.1.3 | EGBHEG_01720 | -
fatty-acid--CoA ligase (Iso-C17:0) | ATP + CoA + fa11 → PPi + AMP + Iso-C17:0 CoA | cytosol | 6.2.1.3 | EGBHEG_01720 | -
acyl coa transferase (c18:1(c9)) | ATP + CoA + Oleate → PPi + H+ + AMP + cis-octadec-9-enoyl-coa | cytosol | 6.2.1.3 | EGBHEG_01720 | -
3-Butyn-1-al:NAD+ oxidoreductase | H2O + NAD + 3-Butyn-1-al ⇌ 2 H+ + NADH + 3-Butynoate | cytosol | 1.2.1.3, 1.1.1.70 | EGBHEG_04120 or EGBHEG_26430 or EGBHEG_26450 | -

Genes: EGBHEG_04120, EGBHEG_26430, EGBHEG_26450, EGBHEG_01720